Nucleotide sugar metabolism in Salmonella enterica subsp enterica serovar Typhimurium str STm1
Subsystem of AGORA2 Salmonella enterica subsp enterica serovar Typhimurium str STm1, a genome-scale metabolic model of Salmonella enterica subsp enterica serovar Typhimurium str STm1, version 2.01. It holds 6 reactions and 14 genes.

reaction | equation | compartment | EC | gene rule | PMID
AGPGT: GTP:alpha-D-glucose-1-phosphate guanylyltransferase | D-Glucose 1-phosphate + GTP + H+ => GDP-glucose + Diphosphate | cytosol | - | B571_RS28255 or WP_000011576.1 | -
DDOGE: CDP-3,6-dideoxy-D-glucose 2-epimerase | CDP-3,6-dideoxy-D-glucose <=> CDP-3,6-dideoxy-D-mannose | cytosol | - | B571_RS44640 | -
G1PAT: ADP:glucose-1-phosphate adenylyltransferase | ADP + D-Glucose 1-phosphate + H+ <=> ADP alpha-D-glucoside(2-) + phosphate | cytosol | - | WP_001092263.1 | -
G1PTT: Glucose-1-Phosphate Thymidylyltransferase | dTTP + D-Glucose 1-phosphate + H+ => dTDP-glucose(2-) + Diphosphate | cytosol | 2.7.7.24 | B571_RS47645 or B571_RS44655 or WP_000857529.1 or WP_000676080.1 | -
TDPGDH: DTDPglucose 4, 6-Dehydratase | dTDP-glucose(2-) => dTDP-4-dehydro-6-deoxy-alpha-D-glucose(2-) + H2O | cytosol | 4.2.1.46 | WP_000697840.1 or WP_000822145.1 or B571_RS44650 or B571_RS47635 | -
R5PPT: ATP:D-ribose-5-phosphate 1-phosphotransferase | ATP + alpha-D-Ribose 5-phosphate <=> ADP + H+ + D-Ribose 1,5-bisphosphate | cytosol | - | WP_000068097.1 or B571_RS45165 | -